One subsystem of GCF_016027455.1 (allons42/eBiota), a genome-scale metabolic model of an organism or community that the file does not name: 3 reactions and 1 gene.
The model file names no subsystems; reactions are grouped by the subsystem or pathway that their identifiers have in BiGG, VMH, KEGG or MetaCyc, so a group may be only a fragment of its pathway.

reaction | equation | compartment | EC | gene rule | PMID
FMN reductase  NADPH dependent | FMN + H+ + NADPH => NADP+ + Flavin mononucleotide reduced | cytosol | - | - | -
NADH dehydrogenase  Menaquinone 7  no proton | H+ + NADH + Menaquinone 7 => NAD+ + Menaquinol 7 | cytosol | - | - | -
Nitrate reductase | 2 H+ [cytosol] + Nitrate [cytosol] + Menaquinol 7 [cytosol] => H2O [cytosol] + Nitrite [cytosol] + 2 H+ [extracellular space] + Menaquinone 7 [cytosol] | several | - | WP_006026014.1 | -

Subsystem: Membrane bioenergetics